# cAMP-specific 3',5'-cyclic phosphodiesterase 4D (gene PDE4D, UniProt Q08499, HMDBP00636, locus 5q12); also called DPDE3, PDE43 (part 2 of 11)

Organism: Homo sapiens

## Associated metabolites
PA(18:1(11Z)/20:3(5Z,8Z,14Z)-O(11S,12R)); PA(18:1(11Z)/20:3(6,8,11)-OH(5)); PA(18:1(11Z)/20:3(8Z,11Z,14Z)); PA(18:1(11Z)/20:3(8Z,11Z,14Z)-2OH(5,6)); PA(18:1(11Z)/20:3(8Z,11Z,14Z)-O(5,6)); PA(18:1(11Z)/20:4(5E,8Z,12Z,14Z)-OH(11R)); PA(18:1(11Z)/20:4(5Z,7E,11Z,14Z)-OH(9)); PA(18:1(11Z)/20:4(5Z,8Z,10E,14Z)-OH(12S)); PA(18:1(11Z)/20:4(5Z,8Z,11Z,13E)+=O(15)); PA(18:1(11Z)/20:4(5Z,8Z,11Z,13E)-OH(15S)); PA(18:1(11Z)/20:4(5Z,8Z,11Z,14Z)); PA(18:1(11Z)/20:4(5Z,8Z,11Z,14Z)-OH(16R)); PA(18:1(11Z)/20:4(5Z,8Z,11Z,14Z)-OH(17)); PA(18:1(11Z)/20:4(5Z,8Z,11Z,14Z)-OH(18R)); PA(18:1(11Z)/20:4(5Z,8Z,11Z,14Z)-OH(19S)); PA(18:1(11Z)/20:4(5Z,8Z,11Z,14Z)-OH(20)); PA(18:1(11Z)/20:4(6E,8Z,11Z,13E)-2OH(5S,15S)); PA(18:1(11Z)/20:4(6E,8Z,11Z,14Z)+=O(5)); PA(18:1(11Z)/20:4(6E,8Z,11Z,14Z)-OH(5S)); PA(18:1(11Z)/20:4(6Z,8E,10E,14Z)-2OH(5S,12R)); PA(18:1(11Z)/20:4(7E,9E,11Z,13E)-3OH(5S,6R,15S)); PA(18:1(11Z)/20:4(8Z,11Z,14Z,17Z)); PA(18:1(11Z)/20:4(8Z,11Z,14Z,17Z)-2OH(5S,6R)); PA(18:1(11Z)/20:5(5Z,8Z,10E,14Z,17Z)-OH(12)); PA(18:1(11Z)/20:5(5Z,8Z,11Z,14Z,16E)-OH(18)); PA(18:1(11Z)/20:5(5Z,8Z,11Z,14Z,16E)-OH(18R)); PA(18:1(11Z)/20:5(5Z,8Z,11Z,14Z,17Z)); PA(18:1(11Z)/20:5(6E,8Z,11Z,14Z,17Z)-OH(5)); PA(18:1(11Z)/20:5(7Z,9Z,11E,13E,17Z)-3OH(5,6,15)); PA(18:1(11Z)/22:0); PA(18:1(11Z)/22:1(13Z)); PA(18:1(11Z)/22:2(13Z,16Z)); PA(18:1(11Z)/22:4(7Z,10Z,13Z,16Z)); PA(18:1(11Z)/22:5(4Z,7Z,10Z,13Z,16Z)); PA(18:1(11Z)/22:5(4Z,7Z,10Z,13Z,19Z)-O(16,17)); PA(18:1(11Z)/22:5(7Z,10Z,13Z,16Z,19Z)); PA(18:1(11Z)/22:6(4Z,7Z,10Z,12E,16Z,19Z)-OH(14)); PA(18:1(11Z)/22:6(4Z,7Z,10Z,13E,15E,19Z)-OH(17)); PA(18:1(11Z)/22:6(4Z,7Z,10Z,13Z,16Z,19Z)); PA(18:1(11Z)/22:6(4Z,7Z,11E,13Z,15E,19Z)-2OH(10S,17)); PA(18:1(11Z)/22:6(4Z,8Z,10Z,13Z,16Z,19Z)-OH(7)); PA(18:1(11Z)/22:6(5Z,7Z,10Z,13Z,16Z,19Z)-OH(4)); PA(18:1(11Z)/22:6(5Z,8E,10Z,13Z,15E,19Z)-2OH(7S, 17S)); PA(18:1(11Z)/24:0); PA(18:1(11Z)/24:1(15Z)); PA(18:1(11Z)/5-iso PGF2VI); PA(18:1(11Z)/6 keto-PGF1alpha); PA(18:1(11Z)/LTE4); PA(18:1(11Z)/PGD1); PA(18:1(11Z)/PGD2); PA(18:1(11Z)/PGE1); PA(18:1(11Z)/PGE2); PA(18:1(11Z)/PGF1alpha); PA(18:1(11Z)/PGF2alpha); PA(18:1(11Z)/PGJ2); PA(18:1(11Z)/TXB2); PA(18:1(12Z)-2OH(9,10)/10:0); PA(18:1(12Z)-2OH(9,10)/12:0); PA(18:1(12Z)-2OH(9,10)/13:0); PA(18:1(12Z)-2OH(9,10)/14:0); PA(18:1(12Z)-2OH(9,10)/14:1(9Z)); PA(18:1(12Z)-2OH(9,10)/15:0); PA(18:1(12Z)-2OH(9,10)/16:0); PA(18:1(12Z)-2OH(9,10)/16:1(9Z)); PA(18:1(12Z)-2OH(9,10)/17:0); PA(18:1(12Z)-2OH(9,10)/18:0); PA(18:1(12Z)-2OH(9,10)/18:1(11Z)); PA(18:1(12Z)-2OH(9,10)/18:1(9Z)); PA(18:1(12Z)-2OH(9,10)/18:2(9Z,11Z)); PA(18:1(12Z)-2OH(9,10)/18:2(9Z,12Z)); PA(18:1(12Z)-2OH(9,10)/18:3(6Z,9Z,12Z)); PA(18:1(12Z)-2OH(9,10)/18:3(9Z,12Z,15Z)); PA(18:1(12Z)-2OH(9,10)/18:4(6Z,9Z,12Z,15Z)); PA(18:1(12Z)-2OH(9,10)/19:0); PA(18:1(12Z)-2OH(9,10)/19:2(10Z,13Z)); PA(18:1(12Z)-2OH(9,10)/20:0); PA(18:1(12Z)-2OH(9,10)/20:1(11Z)); PA(18:1(12Z)-2OH(9,10)/20:2(11Z,14Z)); PA(18:1(12Z)-2OH(9,10)/20:3(5Z,8Z,11Z)); PA(18:1(12Z)-2OH(9,10)/20:3(8Z,11Z,14Z)); PA(18:1(12Z)-2OH(9,10)/20:4(5Z,8Z,11Z,14Z)); PA(18:1(12Z)-2OH(9,10)/20:4(8Z,11Z,14Z,17Z)); PA(18:1(12Z)-2OH(9,10)/20:5(5Z,8Z,11Z,14Z,17Z)); PA(18:1(12Z)-2OH(9,10)/21:0); PA(18:1(12Z)-2OH(9,10)/22:0); PA(18:1(12Z)-2OH(9,10)/22:1(13Z)); PA(18:1(12Z)-2OH(9,10)/22:2(13Z,16Z)); PA(18:1(12Z)-2OH(9,10)/22:4(7Z,10Z,13Z,16Z)); PA(18:1(12Z)-2OH(9,10)/22:5(4Z,7Z,10Z,13Z,16Z)); PA(18:1(12Z)-2OH(9,10)/22:5(7Z,10Z,13Z,16Z,19Z)); PA(18:1(12Z)-2OH(9,10)/22:6(4Z,7Z,10Z,13Z,16Z,19Z)); PA(18:1(12Z)-2OH(9,10)/24:0); PA(18:1(12Z)-2OH(9,10)/24:1(15Z)); PA(18:1(12Z)-2OH(9,10)/2:0); PA(18:1(12Z)-2OH(9,10)/8:0); PA(18:1(12Z)-2OH(9,10)/a-13:0); PA(18:1(12Z)-2OH(9,10)/a-15:0); PA(18:1(12Z)-2OH(9,10)/a-17:0); PA(18:1(12Z)-2OH(9,10)/a-21:0); PA(18:1(12Z)-2OH(9,10)/a-25:0); PA(18:1(12Z)-2OH(9,10)/i-12:0); PA(18:1(12Z)-2OH(9,10)/i-13:0); PA(18:1(12Z)-2OH(9,10)/i-14:0); PA(18:1(12Z)-2OH(9,10)/i-15:0); PA(18:1(12Z)-2OH(9,10)/i-16:0); PA(18:1(12Z)-2OH(9,10)/i-17:0); PA(18:1(12Z)-2OH(9,10)/i-18:0); PA(18:1(12Z)-2OH(9,10)/i-19:0); PA(18:1(12Z)-2OH(9,10)/i-20:0); PA(18:1(12Z)-2OH(9,10)/i-21:0); PA(18:1(12Z)-2OH(9,10)/i-22:0); PA(18:1(12Z)-2OH(9,10)/i-24:0); PA(18:1(12Z)-2OH(9,10)/P-16:0); PA(18:1(12Z)-O(9S,10R)/10:0); PA(18:1(12Z)-O(9S,10R)/12:0); PA(18:1(12Z)-O(9S,10R)/13:0); PA(18:1(12Z)-O(9S,10R)/14:0); PA(18:1(12Z)-O(9S,10R)/14:1(9Z)); PA(18:1(12Z)-O(9S,10R)/15:0); PA(18:1(12Z)-O(9S,10R)/16:0); PA(18:1(12Z)-O(9S,10R)/16:1(9Z)); PA(18:1(12Z)-O(9S,10R)/17:0); PA(18:1(12Z)-O(9S,10R)/18:0); PA(18:1(12Z)-O(9S,10R)/18:1(11Z)); PA(18:1(12Z)-O(9S,10R)/18:1(9Z)); PA(18:1(12Z)-O(9S,10R)/18:2(9Z,11Z)); PA(18:1(12Z)-O(9S,10R)/18:2(9Z,12Z)); PA(18:1(12Z)-O(9S,10R)/18:3(6Z,9Z,12Z)); PA(18:1(12Z)-O(9S,10R)/18:3(9Z,12Z,15Z)); PA(18:1(12Z)-O(9S,10R)/18:4(6Z,9Z,12Z,15Z)); PA(18:1(12Z)-O(9S,10R)/19:0); PA(18:1(12Z)-O(9S,10R)/19:2(10Z,13Z)); PA(18:1(12Z)-O(9S,10R)/20:0); PA(18:1(12Z)-O(9S,10R)/20:1(11Z)); PA(18:1(12Z)-O(9S,10R)/20:2(11Z,14Z)); PA(18:1(12Z)-O(9S,10R)/20:3(5Z,8Z,11Z)); PA(18:1(12Z)-O(9S,10R)/20:3(8Z,11Z,14Z)); PA(18:1(12Z)-O(9S,10R)/20:4(5Z,8Z,11Z,14Z)); PA(18:1(12Z)-O(9S,10R)/20:4(8Z,11Z,14Z,17Z)); PA(18:1(12Z)-O(9S,10R)/20:5(5Z,8Z,11Z,14Z,17Z)); PA(18:1(12Z)-O(9S,10R)/21:0); PA(18:1(12Z)-O(9S,10R)/22:0); PA(18:1(12Z)-O(9S,10R)/22:1(13Z)); PA(18:1(12Z)-O(9S,10R)/22:2(13Z,16Z)); PA(18:1(12Z)-O(9S,10R)/22:4(7Z,10Z,13Z,16Z)); PA(18:1(12Z)-O(9S,10R)/22:5(4Z,7Z,10Z,13Z,16Z)); PA(18:1(12Z)-O(9S,10R)/22:5(7Z,10Z,13Z,16Z,19Z)); PA(18:1(12Z)-O(9S,10R)/22:6(4Z,7Z,10Z,13Z,16Z,19Z)); PA(18:1(12Z)-O(9S,10R)/24:0); PA(18:1(12Z)-O(9S,10R)/24:1(15Z)); PA(18:1(12Z)-O(9S,10R)/2:0); PA(18:1(12Z)-O(9S,10R)/8:0); PA(18:1(12Z)-O(9S,10R)/a-13:0); PA(18:1(12Z)-O(9S,10R)/a-15:0); PA(18:1(12Z)-O(9S,10R)/a-17:0); PA(18:1(12Z)-O(9S,10R)/a-21:0); PA(18:1(12Z)-O(9S,10R)/a-25:0); PA(18:1(12Z)-O(9S,10R)/i-12:0); PA(18:1(12Z)-O(9S,10R)/i-13:0); PA(18:1(12Z)-O(9S,10R)/i-14:0); PA(18:1(12Z)-O(9S,10R)/i-15:0); PA(18:1(12Z)-O(9S,10R)/i-16:0); PA(18:1(12Z)-O(9S,10R)/i-17:0); PA(18:1(12Z)-O(9S,10R)/i-18:0); PA(18:1(12Z)-O(9S,10R)/i-19:0); PA(18:1(12Z)-O(9S,10R)/i-20:0); PA(18:1(12Z)-O(9S,10R)/i-21:0); PA(18:1(12Z)-O(9S,10R)/i-22:0); PA(18:1(12Z)-O(9S,10R)/i-24:0); PA(18:1(12Z)-O(9S,10R)/P-16:0); PA(18:1(9Z)-O(12,13)/10:0); PA(18:1(9Z)-O(12,13)/12:0); PA(18:1(9Z)-O(12,13)/13:0); PA(18:1(9Z)-O(12,13)/14:0); PA(18:1(9Z)-O(12,13)/14:1(9Z)); PA(18:1(9Z)-O(12,13)/15:0); PA(18:1(9Z)-O(12,13)/16:0); PA(18:1(9Z)-O(12,13)/16:1(9Z)); PA(18:1(9Z)-O(12,13)/17:0); PA(18:1(9Z)-O(12,13)/18:0); PA(18:1(9Z)-O(12,13)/18:1(11Z)); PA(18:1(9Z)-O(12,13)/18:1(9Z)); PA(18:1(9Z)-O(12,13)/18:2(9Z,11Z)); PA(18:1(9Z)-O(12,13)/18:2(9Z,12Z)); PA(18:1(9Z)-O(12,13)/18:3(6Z,9Z,12Z)); PA(18:1(9Z)-O(12,13)/18:3(9Z,12Z,15Z)); PA(18:1(9Z)-O(12,13)/18:4(6Z,9Z,12Z,15Z)); PA(18:1(9Z)-O(12,13)/19:0); PA(18:1(9Z)-O(12,13)/19:2(10Z,13Z)); PA(18:1(9Z)-O(12,13)/20:0); PA(18:1(9Z)-O(12,13)/20:1(11Z)); PA(18:1(9Z)-O(12,13)/20:2(11Z,14Z)); PA(18:1(9Z)-O(12,13)/20:3(5Z,8Z,11Z)); PA(18:1(9Z)-O(12,13)/20:3(8Z,11Z,14Z)); PA(18:1(9Z)-O(12,13)/20:4(5Z,8Z,11Z,14Z)); PA(18:1(9Z)-O(12,13)/20:4(8Z,11Z,14Z,17Z)); PA(18:1(9Z)-O(12,13)/20:5(5Z,8Z,11Z,14Z,17Z)); PA(18:1(9Z)-O(12,13)/21:0); PA(18:1(9Z)-O(12,13)/22:0); PA(18:1(9Z)-O(12,13)/22:1(13Z)); PA(18:1(9Z)-O(12,13)/22:2(13Z,16Z)); PA(18:1(9Z)-O(12,13)/22:4(7Z,10Z,13Z,16Z)); PA(18:1(9Z)-O(12,13)/22:5(4Z,7Z,10Z,13Z,16Z)); PA(18:1(9Z)-O(12,13)/22:5(7Z,10Z,13Z,16Z,19Z)); PA(18:1(9Z)-O(12,13)/22:6(4Z,7Z,10Z,13Z,16Z,19Z)); PA(18:1(9Z)-O(12,13)/24:0); PA(18:1(9Z)-O(12,13)/24:1(15Z)); PA(18:1(9Z)-O(12,13)/2:0); PA(18:1(9Z)-O(12,13)/8:0); PA(18:1(9Z)-O(12,13)/a-13:0); PA(18:1(9Z)-O(12,13)/a-15:0); PA(18:1(9Z)-O(12,13)/a-17:0); PA(18:1(9Z)-O(12,13)/a-21:0); PA(18:1(9Z)-O(12,13)/a-25:0); PA(18:1(9Z)-O(12,13)/i-12:0); PA(18:1(9Z)-O(12,13)/i-13:0); PA(18:1(9Z)-O(12,13)/i-14:0); PA(18:1(9Z)-O(12,13)/i-15:0); PA(18:1(9Z)-O(12,13)/i-16:0); PA(18:1(9Z)-O(12,13)/i-17:0); PA(18:1(9Z)-O(12,13)/i-18:0); PA(18:1(9Z)-O(12,13)/i-19:0); PA(18:1(9Z)-O(12,13)/i-20:0); PA(18:1(9Z)-O(12,13)/i-21:0); PA(18:1(9Z)-O(12,13)/i-22:0); PA(18:1(9Z)-O(12,13)/i-24:0); PA(18:1(9Z)-O(12,13)/P-16:0); PA(18:1(9Z)/14:0); PA(18:1(9Z)/14:1(9Z)); PA(18:1(9Z)/15:0); PA(18:1(9Z)/16:0); PA(18:1(9Z)/16:1(9Z)); PA(18:1(9Z)/18:0); PA(18:1(9Z)/18:1(12Z)-2OH(9,10)); PA(18:1(9Z)/18:1(12Z)-O(9S,10R)); PA(18:1(9Z)/18:1(9Z)-O(12,13)); PA(18:1(9Z)/18:2(10E,12Z)+=O(9)); PA(18:1(9Z)/18:2(9Z,11E)+=O(13)); PA(18:1(9Z)/18:2(9Z,12Z)); PA(18:1(9Z)/18:3(10,12,15)-OH(9)); PA(18:1(9Z)/18:3(6Z,9Z,12Z)); PA(18:1(9Z)/18:3(9,11,15)-OH(13)); PA(18:1(9Z)/18:3(9Z,12Z,15Z)); PA(18:1(9Z)/18:4(6Z,9Z,12Z,15Z)); PA(18:1(9Z)/20:0); PA(18:1(9Z)/20:1(11Z)); PA(18:1(9Z)/20:2(11Z,14Z)); PA(18:1(9Z)/20:3(5Z,11Z,14Z)-O(8,9)); PA(18:1(9Z)/20:3(5Z,8Z,11Z)); PA(18:1(9Z)/20:3(5Z,8Z,11Z)-O(14R,15S)); PA(18:1(9Z)/20:3(5Z,8Z,14Z)-O(11S,12R)); PA(18:1(9Z)/20:3(6,8,11)-OH(5)); PA(18:1(9Z)/20:3(8Z,11Z,14Z)); PA(18:1(9Z)/20:3(8Z,11Z,14Z)-2OH(5,6)); PA(18:1(9Z)/20:3(8Z,11Z,14Z)-O(5,6)); PA(18:1(9Z)/20:4(5E,8Z,12Z,14Z)-OH(11R)); PA(18:1(9Z)/20:4(5Z,7E,11Z,14Z)-OH(9)); PA(18:1(9Z)/20:4(5Z,8Z,10E,14Z)-OH(12S)); PA(18:1(9Z)/20:4(5Z,8Z,11Z,13E)+=O(15)); PA(18:1(9Z)/20:4(5Z,8Z,11Z,13E)-OH(15S)); PA(18:1(9Z)/20:4(5Z,8Z,11Z,14Z)); PA(18:1(9Z)/20:4(5Z,8Z,11Z,14Z)-OH(16R)); PA(18:1(9Z)/20:4(5Z,8Z,11Z,14Z)-OH(17)); PA(18:1(9Z)/20:4(5Z,8Z,11Z,14Z)-OH(18R)); PA(18:1(9Z)/20:4(5Z,8Z,11Z,14Z)-OH(19S)); PA(18:1(9Z)/20:4(5Z,8Z,11Z,14Z)-OH(20)); PA(18:1(9Z)/20:4(6E,8Z,11Z,13E)-2OH(5S,15S)); PA(18:1(9Z)/20:4(6E,8Z,11Z,14Z)+=O(5)); PA(18:1(9Z)/20:4(6E,8Z,11Z,14Z)-OH(5S)); PA(18:1(9Z)/20:4(6Z,8E,10E,14Z)-2OH(5S,12R)); PA(18:1(9Z)/20:4(7E,9E,11Z,13E)-3OH(5S,6R,15S)); PA(18:1(9Z)/20:4(8Z,11Z,14Z,17Z)); PA(18:1(9Z)/20:4(8Z,11Z,14Z,17Z)-2OH(5S,6R)); PA(18:1(9Z)/20:5(5Z,8Z,10E,14Z,17Z)-OH(12)); PA(18:1(9Z)/20:5(5Z,8Z,11Z,14Z,16E)-OH(18)); PA(18:1(9Z)/20:5(5Z,8Z,11Z,14Z,16E)-OH(18R)); PA(18:1(9Z)/20:5(5Z,8Z,11Z,14Z,17Z)); PA(18:1(9Z)/20:5(6E,8Z,11Z,14Z,17Z)-OH(5)); PA(18:1(9Z)/20:5(7Z,9Z,11E,13E,17Z)-3OH(5,6,15)); PA(18:1(9Z)/22:0); PA(18:1(9Z)/22:1(13Z)); PA(18:1(9Z)/22:2(13Z,16Z)); PA(18:1(9Z)/22:4(7Z,10Z,13Z,16Z)); PA(18:1(9Z)/22:5(4Z,7Z,10Z,13Z,16Z)); PA(18:1(9Z)/22:5(4Z,7Z,10Z,13Z,19Z)-O(16,17)); PA(18:1(9Z)/22:5(7Z,10Z,13Z,16Z,19Z)); PA(18:1(9Z)/22:6(4Z,7Z,10Z,12E,16Z,19Z)-OH(14)); PA(18:1(9Z)/22:6(4Z,7Z,10Z,13E,15E,19Z)-OH(17)); PA(18:1(9Z)/22:6(4Z,7Z,10Z,13Z,16Z,19Z)); PA(18:1(9Z)/22:6(4Z,7Z,11E,13Z,15E,19Z)-2OH(10S,17)); PA(18:1(9Z)/22:6(4Z,8Z,10Z,13Z,16Z,19Z)-OH(7)); PA(18:1(9Z)/22:6(5Z,7Z,10Z,13Z,16Z,19Z)-OH(4)); PA(18:1(9Z)/22:6(5Z,8E,10Z,13Z,15E,19Z)-2OH(7S, 17S)); PA(18:1(9Z)/24:0); PA(18:1(9Z)/24:1(15Z)); PA(18:1(9Z)/5-iso PGF2VI); PA(18:1(9Z)/6 keto-PGF1alpha); PA(18:1(9Z)/LTE4); PA(18:1(9Z)/PGD1); PA(18:1(9Z)/PGD2); PA(18:1(9Z)/PGE1); PA(18:1(9Z)/PGE2); PA(18:1(9Z)/PGF1alpha); PA(18:1(9Z)/PGF2alpha); PA(18:1(9Z)/PGJ2); PA(18:1(9Z)/TXB2); PA(18:2(10E,12Z)+=O(9)/10:0); PA(18:2(10E,12Z)+=O(9)/12:0); PA(18:2(10E,12Z)+=O(9)/13:0); PA(18:2(10E,12Z)+=O(9)/14:0); PA(18:2(10E,12Z)+=O(9)/14:1(9Z)); PA(18:2(10E,12Z)+=O(9)/15:0); PA(18:2(10E,12Z)+=O(9)/16:0); PA(18:2(10E,12Z)+=O(9)/16:1(9Z)); PA(18:2(10E,12Z)+=O(9)/17:0); PA(18:2(10E,12Z)+=O(9)/18:0); PA(18:2(10E,12Z)+=O(9)/18:1(11Z)); PA(18:2(10E,12Z)+=O(9)/18:1(9Z)); PA(18:2(10E,12Z)+=O(9)/18:2(9Z,11Z)); PA(18:2(10E,12Z)+=O(9)/18:2(9Z,12Z)); PA(18:2(10E,12Z)+=O(9)/18:3(6Z,9Z,12Z)); PA(18:2(10E,12Z)+=O(9)/18:3(9Z,12Z,15Z)); PA(18:2(10E,12Z)+=O(9)/18:4(6Z,9Z,12Z,15Z)); PA(18:2(10E,12Z)+=O(9)/19:0); PA(18:2(10E,12Z)+=O(9)/19:2(10Z,13Z)); PA(18:2(10E,12Z)+=O(9)/20:0); PA(18:2(10E,12Z)+=O(9)/20:1(11Z)); PA(18:2(10E,12Z)+=O(9)/20:2(11Z,14Z)); PA(18:2(10E,12Z)+=O(9)/20:3(5Z,8Z,11Z)); PA(18:2(10E,12Z)+=O(9)/20:3(8Z,11Z,14Z)); PA(18:2(10E,12Z)+=O(9)/20:4(5Z,8Z,11Z,14Z)); PA(18:2(10E,12Z)+=O(9)/20:4(8Z,11Z,14Z,17Z)); PA(18:2(10E,12Z)+=O(9)/20:5(5Z,8Z,11Z,14Z,17Z)); PA(18:2(10E,12Z)+=O(9)/21:0); PA(18:2(10E,12Z)+=O(9)/22:0); PA(18:2(10E,12Z)+=O(9)/22:1(13Z)); PA(18:2(10E,12Z)+=O(9)/22:2(13Z,16Z)); PA(18:2(10E,12Z)+=O(9)/22:4(7Z,10Z,13Z,16Z)); PA(18:2(10E,12Z)+=O(9)/22:5(4Z,7Z,10Z,13Z,16Z)); PA(18:2(10E,12Z)+=O(9)/22:5(7Z,10Z,13Z,16Z,19Z)); PA(18:2(10E,12Z)+=O(9)/22:6(4Z,7Z,10Z,13Z,16Z,19Z)); PA(18:2(10E,12Z)+=O(9)/24:0); PA(18:2(10E,12Z)+=O(9)/24:1(15Z)); PA(18:2(10E,12Z)+=O(9)/2:0); PA(18:2(10E,12Z)+=O(9)/8:0); PA(18:2(10E,12Z)+=O(9)/a-13:0); PA(18:2(10E,12Z)+=O(9)/a-15:0); PA(18:2(10E,12Z)+=O(9)/a-17:0); PA(18:2(10E,12Z)+=O(9)/a-21:0); PA(18:2(10E,12Z)+=O(9)/a-25:0); PA(18:2(10E,12Z)+=O(9)/i-12:0); PA(18:2(10E,12Z)+=O(9)/i-13:0); PA(18:2(10E,12Z)+=O(9)/i-14:0); PA(18:2(10E,12Z)+=O(9)/i-15:0); PA(18:2(10E,12Z)+=O(9)/i-16:0); PA(18:2(10E,12Z)+=O(9)/i-17:0); PA(18:2(10E,12Z)+=O(9)/i-18:0); PA(18:2(10E,12Z)+=O(9)/i-19:0); PA(18:2(10E,12Z)+=O(9)/i-20:0); PA(18:2(10E,12Z)+=O(9)/i-21:0); PA(18:2(10E,12Z)+=O(9)/i-22:0); PA(18:2(10E,12Z)+=O(9)/i-24:0); PA(18:2(10E,12Z)+=O(9)/P-16:0); PA(18:2(9Z,11E)+=O(13)/10:0); PA(18:2(9Z,11E)+=O(13)/12:0); PA(18:2(9Z,11E)+=O(13)/13:0); PA(18:2(9Z,11E)+=O(13)/14:0); PA(18:2(9Z,11E)+=O(13)/14:1(9Z)); PA(18:2(9Z,11E)+=O(13)/15:0); PA(18:2(9Z,11E)+=O(13)/16:0); PA(18:2(9Z,11E)+=O(13)/16:1(9Z)); PA(18:2(9Z,11E)+=O(13)/17:0); PA(18:2(9Z,11E)+=O(13)/18:0); PA(18:2(9Z,11E)+=O(13)/18:1(11Z)); PA(18:2(9Z,11E)+=O(13)/18:1(9Z)); PA(18:2(9Z,11E)+=O(13)/18:2(9Z,11Z)); PA(18:2(9Z,11E)+=O(13)/18:2(9Z,12Z)); PA(18:2(9Z,11E)+=O(13)/18:3(6Z,9Z,12Z)); PA(18:2(9Z,11E)+=O(13)/18:3(9Z,12Z,15Z)); PA(18:2(9Z,11E)+=O(13)/18:4(6Z,9Z,12Z,15Z)); PA(18:2(9Z,11E)+=O(13)/19:0); PA(18:2(9Z,11E)+=O(13)/19:2(10Z,13Z)); PA(18:2(9Z,11E)+=O(13)/20:0); PA(18:2(9Z,11E)+=O(13)/20:1(11Z)); PA(18:2(9Z,11E)+=O(13)/20:2(11Z,14Z)); PA(18:2(9Z,11E)+=O(13)/20:3(5Z,8Z,11Z)); PA(18:2(9Z,11E)+=O(13)/20:3(8Z,11Z,14Z)); PA(18:2(9Z,11E)+=O(13)/20:4(5Z,8Z,11Z,14Z)); PA(18:2(9Z,11E)+=O(13)/20:4(8Z,11Z,14Z,17Z)); PA(18:2(9Z,11E)+=O(13)/20:5(5Z,8Z,11Z,14Z,17Z)); PA(18:2(9Z,11E)+=O(13)/21:0); PA(18:2(9Z,11E)+=O(13)/22:0); PA(18:2(9Z,11E)+=O(13)/22:1(13Z)); PA(18:2(9Z,11E)+=O(13)/22:2(13Z,16Z)); PA(18:2(9Z,11E)+=O(13)/22:4(7Z,10Z,13Z,16Z)); PA(18:2(9Z,11E)+=O(13)/22:5(4Z,7Z,10Z,13Z,16Z)); PA(18:2(9Z,11E)+=O(13)/22:5(7Z,10Z,13Z,16Z,19Z)); PA(18:2(9Z,11E)+=O(13)/22:6(4Z,7Z,10Z,13Z,16Z,19Z)); PA(18:2(9Z,11E)+=O(13)/24:0); PA(18:2(9Z,11E)+=O(13)/24:1(15Z)); PA(18:2(9Z,11E)+=O(13)/2:0); PA(18:2(9Z,11E)+=O(13)/8:0); PA(18:2(9Z,11E)+=O(13)/a-13:0); PA(18:2(9Z,11E)+=O(13)/a-15:0); PA(18:2(9Z,11E)+=O(13)/a-17:0); PA(18:2(9Z,11E)+=O(13)/a-21:0); PA(18:2(9Z,11E)+=O(13)/a-25:0); PA(18:2(9Z,11E)+=O(13)/i-12:0); PA(18:2(9Z,11E)+=O(13)/i-13:0); PA(18:2(9Z,11E)+=O(13)/i-14:0); PA(18:2(9Z,11E)+=O(13)/i-15:0); PA(18:2(9Z,11E)+=O(13)/i-16:0); PA(18:2(9Z,11E)+=O(13)/i-17:0); PA(18:2(9Z,11E)+=O(13)/i-18:0); PA(18:2(9Z,11E)+=O(13)/i-19:0); PA(18:2(9Z,11E)+=O(13)/i-20:0); PA(18:2(9Z,11E)+=O(13)/i-21:0); PA(18:2(9Z,11E)+=O(13)/i-22:0); PA(18:2(9Z,11E)+=O(13)/i-24:0); PA(18:2(9Z,11E)+=O(13)/P-16:0); PA(18:2(9Z,11Z)/18:1(12Z)-2OH(9,10)); PA(18:2(9Z,11Z)/18:1(12Z)-O(9S,10R)); PA(18:2(9Z,11Z)/18:1(9Z)-O(12,13)); PA(18:2(9Z,11Z)/18:2(10E,12Z)+=O(9)); PA(18:2(9Z,11Z)/18:2(9Z,11E)+=O(13)); PA(18:2(9Z,11Z)/18:3(10,12,15)-OH(9)); PA(18:2(9Z,11Z)/18:3(9,11,15)-OH(13)); PA(18:2(9Z,11Z)/20:3(5Z,11Z,14Z)-O(8,9)); PA(18:2(9Z,11Z)/20:3(5Z,8Z,11Z)-O(14R,15S)); PA(18:2(9Z,11Z)/20:3(5Z,8Z,14Z)-O(11S,12R)); PA(18:2(9Z,11Z)/20:3(6,8,11)-OH(5)); PA(18:2(9Z,11Z)/20:3(8Z,11Z,14Z)-2OH(5,6)); PA(18:2(9Z,11Z)/20:3(8Z,11Z,14Z)-O(5,6)); PA(18:2(9Z,11Z)/20:4(5E,8Z,12Z,14Z)-OH(11R)); PA(18:2(9Z,11Z)/20:4(5Z,7E,11Z,14Z)-OH(9)); PA(18:2(9Z,11Z)/20:4(5Z,8Z,10E,14Z)-OH(12S)); PA(18:2(9Z,11Z)/20:4(5Z,8Z,11Z,13E)+=O(15)); PA(18:2(9Z,11Z)/20:4(5Z,8Z,11Z,13E)-OH(15S)); PA(18:2(9Z,11Z)/20:4(5Z,8Z,11Z,14Z)-OH(16R)); PA(18:2(9Z,11Z)/20:4(5Z,8Z,11Z,14Z)-OH(17)); PA(18:2(9Z,11Z)/20:4(5Z,8Z,11Z,14Z)-OH(18R)); PA(18:2(9Z,11Z)/20:4(5Z,8Z,11Z,14Z)-OH(19S)); PA(18:2(9Z,11Z)/20:4(5Z,8Z,11Z,14Z)-OH(20)); PA(18:2(9Z,11Z)/20:4(6E,8Z,11Z,13E)-2OH(5S,15S)); PA(18:2(9Z,11Z)/20:4(6E,8Z,11Z,14Z)+=O(5)); PA(18:2(9Z,11Z)/20:4(6E,8Z,11Z,14Z)-OH(5S)); PA(18:2(9Z,11Z)/20:4(6Z,8E,10E,14Z)-2OH(5S,12R)); PA(18:2(9Z,11Z)/20:4(7E,9E,11Z,13E)-3OH(5S,6R,15S)); PA(18:2(9Z,11Z)/20:4(8Z,11Z,14Z,17Z)-2OH(5S,6R)); PA(18:2(9Z,11Z)/20:5(5Z,8Z,10E,14Z,17Z)-OH(12)); PA(18:2(9Z,11Z)/20:5(5Z,8Z,11Z,14Z,16E)-OH(18)); PA(18:2(9Z,11Z)/20:5(5Z,8Z,11Z,14Z,16E)-OH(18R)); PA(18:2(9Z,11Z)/20:5(6E,8Z,11Z,14Z,17Z)-OH(5)); PA(18:2(9Z,11Z)/20:5(7Z,9Z,11E,13E,17Z)-3OH(5,6,15)); PA(18:2(9Z,11Z)/22:5(4Z,7Z,10Z,13Z,19Z)-O(16,17)); PA(18:2(9Z,11Z)/22:6(4Z,7Z,10Z,12E,16Z,19Z)-OH(14)); PA(18:2(9Z,11Z)/22:6(4Z,7Z,10Z,13E,15E,19Z)-OH(17)); PA(18:2(9Z,11Z)/22:6(4Z,7Z,11E,13Z,15E,19Z)-2OH(10S,17)); PA(18:2(9Z,11Z)/22:6(4Z,8Z,10Z,13Z,16Z,19Z)-OH(7)); PA(18:2(9Z,11Z)/22:6(5Z,7Z,10Z,13Z,16Z,19Z)-OH(4)); PA(18:2(9Z,11Z)/22:6(5Z,8E,10Z,13Z,15E,19Z)-2OH(7S, 17S)); PA(18:2(9Z,11Z)/5-iso PGF2VI); PA(18:2(9Z,11Z)/6 keto-PGF1alpha); PA(18:2(9Z,11Z)/LTE4); PA(18:2(9Z,11Z)/PGD1); PA(18:2(9Z,11Z)/PGD2); PA(18:2(9Z,11Z)/PGE1); PA(18:2(9Z,11Z)/PGE2); PA(18:2(9Z,11Z)/PGF1alpha); PA(18:2(9Z,11Z)/PGF2alpha); PA(18:2(9Z,11Z)/PGJ2); PA(18:2(9Z,11Z)/TXB2); PA(18:2(9Z,12Z)/14:0); PA(18:2(9Z,12Z)/14:1(9Z)); PA(18:2(9Z,12Z)/15:0); PA(18:2(9Z,12Z)/16:0); PA(18:2(9Z,12Z)/16:1(9Z)); PA(18:2(9Z,12Z)/18:0); PA(18:2(9Z,12Z)/18:1(11Z)); PA(18:2(9Z,12Z)/18:1(12Z)-2OH(9,10)); PA(18:2(9Z,12Z)/18:1(12Z)-O(9S,10R)); PA(18:2(9Z,12Z)/18:1(9Z)); PA(18:2(9Z,12Z)/18:1(9Z)-O(12,13)); PA(18:2(9Z,12Z)/18:2(10E,12Z)+=O(9)); PA(18:2(9Z,12Z)/18:2(9Z,11E)+=O(13)); PA(18:2(9Z,12Z)/18:2(9Z,12Z)); PA(18:2(9Z,12Z)/18:3(10,12,15)-OH(9)); PA(18:2(9Z,12Z)/18:3(6Z,9Z,12Z)); PA(18:2(9Z,12Z)/18:3(9,11,15)-OH(13)); PA(18:2(9Z,12Z)/18:3(9Z,12Z,15Z)); PA(18:2(9Z,12Z)/18:4(6Z,9Z,12Z,15Z)); PA(18:2(9Z,12Z)/20:0); PA(18:2(9Z,12Z)/20:1(11Z)); PA(18:2(9Z,12Z)/20:2(11Z,14Z)); PA(18:2(9Z,12Z)/20:3(5Z,11Z,14Z)-O(8,9)); PA(18:2(9Z,12Z)/20:3(5Z,8Z,11Z)); PA(18:2(9Z,12Z)/20:3(5Z,8Z,11Z)-O(14R,15S)); PA(18:2(9Z,12Z)/20:3(5Z,8Z,14Z)-O(11S,12R)); PA(18:2(9Z,12Z)/20:3(6,8,11)-OH(5)); PA(18:2(9Z,12Z)/20:3(8Z,11Z,14Z)); PA(18:2(9Z,12Z)/20:3(8Z,11Z,14Z)-2OH(5,6)); PA(18:2(9Z,12Z)/20:3(8Z,11Z,14Z)-O(5,6)); PA(18:2(9Z,12Z)/20:4(5E,8Z,12Z,14Z)-OH(11R)); PA(18:2(9Z,12Z)/20:4(5Z,7E,11Z,14Z)-OH(9)); PA(18:2(9Z,12Z)/20:4(5Z,8Z,10E,14Z)-OH(12S)); PA(18:2(9Z,12Z)/20:4(5Z,8Z,11Z,13E)+=O(15)); PA(18:2(9Z,12Z)/20:4(5Z,8Z,11Z,13E)-OH(15S)); PA(18:2(9Z,12Z)/20:4(5Z,8Z,11Z,14Z)); PA(18:2(9Z,12Z)/20:4(5Z,8Z,11Z,14Z)-OH(16R)); PA(18:2(9Z,12Z)/20:4(5Z,8Z,11Z,14Z)-OH(17)); PA(18:2(9Z,12Z)/20:4(5Z,8Z,11Z,14Z)-OH(18R)); PA(18:2(9Z,12Z)/20:4(5Z,8Z,11Z,14Z)-OH(19S)); PA(18:2(9Z,12Z)/20:4(5Z,8Z,11Z,14Z)-OH(20)); PA(18:2(9Z,12Z)/20:4(6E,8Z,11Z,13E)-2OH(5S,15S)); PA(18:2(9Z,12Z)/20:4(6E,8Z,11Z,14Z)+=O(5)); PA(18:2(9Z,12Z)/20:4(6E,8Z,11Z,14Z)-OH(5S)); PA(18:2(9Z,12Z)/20:4(6Z,8E,10E,14Z)-2OH(5S,12R)); PA(18:2(9Z,12Z)/20:4(7E,9E,11Z,13E)-3OH(5S,6R,15S)); PA(18:2(9Z,12Z)/20:4(8Z,11Z,14Z,17Z)); PA(18:2(9Z,12Z)/20:4(8Z,11Z,14Z,17Z)-2OH(5S,6R)); PA(18:2(9Z,12Z)/20:5(5Z,8Z,10E,14Z,17Z)-OH(12)); PA(18:2(9Z,12Z)/20:5(5Z,8Z,11Z,14Z,16E)-OH(18)); PA(18:2(9Z,12Z)/20:5(5Z,8Z,11Z,14Z,16E)-OH(18R)); PA(18:2(9Z,12Z)/20:5(5Z,8Z,11Z,14Z,17Z)); PA(18:2(9Z,12Z)/20:5(6E,8Z,11Z,14Z,17Z)-OH(5)); PA(18:2(9Z,12Z)/20:5(7Z,9Z,11E,13E,17Z)-3OH(5,6,15)); PA(18:2(9Z,12Z)/22:0); PA(18:2(9Z,12Z)/22:1(13Z)); PA(18:2(9Z,12Z)/22:2(13Z,16Z)); PA(18:2(9Z,12Z)/22:4(7Z,10Z,13Z,16Z)); PA(18:2(9Z,12Z)/22:5(4Z,7Z,10Z,13Z,16Z)); PA(18:2(9Z,12Z)/22:5(4Z,7Z,10Z,13Z,19Z)-O(16,17)); PA(18:2(9Z,12Z)/22:5(7Z,10Z,13Z,16Z,19Z)); PA(18:2(9Z,12Z)/22:6(4Z,7Z,10Z,12E,16Z,19Z)-OH(14)); PA(18:2(9Z,12Z)/22:6(4Z,7Z,10Z,13E,15E,19Z)-OH(17)); PA(18:2(9Z,12Z)/22:6(4Z,7Z,10Z,13Z,16Z,19Z)); PA(18:2(9Z,12Z)/22:6(4Z,7Z,11E,13Z,15E,19Z)-2OH(10S,17)); PA(18:2(9Z,12Z)/22:6(4Z,8Z,10Z,13Z,16Z,19Z)-OH(7)); PA(18:2(9Z,12Z)/22:6(5Z,7Z,10Z,13Z,16Z,19Z)-OH(4)); PA(18:2(9Z,12Z)/22:6(5Z,8E,10Z,13Z,15E,19Z)-2OH(7S, 17S)); PA(18:2(9Z,12Z)/24:0); PA(18:2(9Z,12Z)/24:1(15Z)); PA(18:2(9Z,12Z)/5-iso PGF2VI); PA(18:2(9Z,12Z)/6 keto-PGF1alpha); PA(18:2(9Z,12Z)/LTE4); PA(18:2(9Z,12Z)/PGD1); PA(18:2(9Z,12Z)/PGD2); PA(18:2(9Z,12Z)/PGE1); PA(18:2(9Z,12Z)/PGE2); PA(18:2(9Z,12Z)/PGF1alpha); PA(18:2(9Z,12Z)/PGF2alpha); PA(18:2(9Z,12Z)/PGJ2); PA(18:2(9Z,12Z)/TXB2); PA(18:3(10,12,15)-OH(9)/10:0); PA(18:3(10,12,15)-OH(9)/12:0); PA(18:3(10,12,15)-OH(9)/13:0); PA(18:3(10,12,15)-OH(9)/14:0); PA(18:3(10,12,15)-OH(9)/14:1(9Z)); PA(18:3(10,12,15)-OH(9)/15:0); PA(18:3(10,12,15)-OH(9)/16:0); PA(18:3(10,12,15)-OH(9)/16:1(9Z)); PA(18:3(10,12,15)-OH(9)/17:0); PA(18:3(10,12,15)-OH(9)/18:0); PA(18:3(10,12,15)-OH(9)/18:1(11Z)); PA(18:3(10,12,15)-OH(9)/18:1(9Z)); PA(18:3(10,12,15)-OH(9)/18:2(9Z,11Z)); PA(18:3(10,12,15)-OH(9)/18:2(9Z,12Z)); PA(18:3(10,12,15)-OH(9)/18:3(6Z,9Z,12Z)); PA(18:3(10,12,15)-OH(9)/18:3(9Z,12Z,15Z)); PA(18:3(10,12,15)-OH(9)/18:4(6Z,9Z,12Z,15Z)); PA(18:3(10,12,15)-OH(9)/19:0); PA(18:3(10,12,15)-OH(9)/19:2(10Z,13Z)); PA(18:3(10,12,15)-OH(9)/20:0); PA(18:3(10,12,15)-OH(9)/20:1(11Z)); PA(18:3(10,12,15)-OH(9)/20:2(11Z,14Z)); PA(18:3(10,12,15)-OH(9)/20:3(5Z,8Z,11Z)); PA(18:3(10,12,15)-OH(9)/20:3(8Z,11Z,14Z)); PA(18:3(10,12,15)-OH(9)/20:4(5Z,8Z,11Z,14Z)); PA(18:3(10,12,15)-OH(9)/20:4(8Z,11Z,14Z,17Z)); PA(18:3(10,12,15)-OH(9)/20:5(5Z,8Z,11Z,14Z,17Z)); PA(18:3(10,12,15)-OH(9)/21:0); PA(18:3(10,12,15)-OH(9)/22:0); PA(18:3(10,12,15)-OH(9)/22:1(13Z)); PA(18:3(10,12,15)-OH(9)/22:2(13Z,16Z)); PA(18:3(10,12,15)-OH(9)/22:4(7Z,10Z,13Z,16Z)); PA(18:3(10,12,15)-OH(9)/22:5(4Z,7Z,10Z,13Z,16Z)); PA(18:3(10,12,15)-OH(9)/22:5(7Z,10Z,13Z,16Z,19Z)); PA(18:3(10,12,15)-OH(9)/22:6(4Z,7Z,10Z,13Z,16Z,19Z)); PA(18:3(10,12,15)-OH(9)/24:0); PA(18:3(10,12,15)-OH(9)/24:1(15Z)); PA(18:3(10,12,15)-OH(9)/2:0); PA(18:3(10,12,15)-OH(9)/8:0); PA(18:3(10,12,15)-OH(9)/a-13:0); PA(18:3(10,12,15)-OH(9)/a-15:0); PA(18:3(10,12,15)-OH(9)/a-17:0); PA(18:3(10,12,15)-OH(9)/a-21:0); PA(18:3(10,12,15)-OH(9)/a-25:0); PA(18:3(10,12,15)-OH(9)/i-12:0); PA(18:3(10,12,15)-OH(9)/i-13:0); PA(18:3(10,12,15)-OH(9)/i-14:0); PA(18:3(10,12,15)-OH(9)/i-15:0); PA(18:3(10,12,15)-OH(9)/i-16:0); PA(18:3(10,12,15)-OH(9)/i-17:0); PA(18:3(10,12,15)-OH(9)/i-18:0); PA(18:3(10,12,15)-OH(9)/i-19:0); PA(18:3(10,12,15)-OH(9)/i-20:0); PA(18:3(10,12,15)-OH(9)/i-21:0); PA(18:3(10,12,15)-OH(9)/i-22:0); PA(18:3(10,12,15)-OH(9)/i-24:0); PA(18:3(10,12,15)-OH(9)/P-16:0); PA(18:3(6Z,9Z,12Z)/14:0); PA(18:3(6Z,9Z,12Z)/14:1(9Z)); PA(18:3(6Z,9Z,12Z)/15:0); PA(18:3(6Z,9Z,12Z)/16:0); PA(18:3(6Z,9Z,12Z)/16:1(9Z)); PA(18:3(6Z,9Z,12Z)/18:0); PA(18:3(6Z,9Z,12Z)/18:1(11Z)); PA(18:3(6Z,9Z,12Z)/18:1(12Z)-2OH(9,10)); PA(18:3(6Z,9Z,12Z)/18:1(12Z)-O(9S,10R)); PA(18:3(6Z,9Z,12Z)/18:1(9Z)); PA(18:3(6Z,9Z,12Z)/18:1(9Z)-O(12,13)); PA(18:3(6Z,9Z,12Z)/18:2(10E,12Z)+=O(9)); PA(18:3(6Z,9Z,12Z)/18:2(9Z,11E)+=O(13)); PA(18:3(6Z,9Z,12Z)/18:2(9Z,12Z)); PA(18:3(6Z,9Z,12Z)/18:3(10,12,15)-OH(9)); PA(18:3(6Z,9Z,12Z)/18:3(6Z,9Z,12Z)); PA(18:3(6Z,9Z,12Z)/18:3(9Z,12Z,15Z)); PA(18:3(6Z,9Z,12Z)/18:4(6Z,9Z,12Z,15Z)); PA(18:3(6Z,9Z,12Z)/20:0); PA(18:3(6Z,9Z,12Z)/20:1(11Z)); PA(18:3(6Z,9Z,12Z)/20:2(11Z,14Z)); PA(18:3(6Z,9Z,12Z)/20:3(5Z,11Z,14Z)-O(8,9)); PA(18:3(6Z,9Z,12Z)/20:3(5Z,8Z,11Z)); PA(18:3(6Z,9Z,12Z)/20:3(5Z,8Z,11Z)-O(14R,15S)); PA(18:3(6Z,9Z,12Z)/20:3(5Z,8Z,14Z)-O(11S,12R)); PA(18:3(6Z,9Z,12Z)/20:3(6,8,11)-OH(5)); PA(18:3(6Z,9Z,12Z)/20:3(8Z,11Z,14Z)); PA(18:3(6Z,9Z,12Z)/20:3(8Z,11Z,14Z)-2OH(5,6)); PA(18:3(6Z,9Z,12Z)/20:3(8Z,11Z,14Z)-O(5,6)); PA(18:3(6Z,9Z,12Z)/20:4(5E,8Z,12Z,14Z)-OH(11R))